One subsystem of 74426.49 (emmamglass/Bacterial_Pathogens_GENRE_Database), a genome-scale metabolic model of Collinsella aerofaciens: 16 reactions and 13 genes.
The model file names no subsystems; reactions are grouped by the subsystem or pathway that their identifiers have in BiGG, VMH, KEGG or MetaCyc, so a group may be only a fragment of its pathway.
Gene identifiers with a prefix, such as ttz:FHG85_05330, appear to be sequence matches in KEGG and can belong to other species.

reaction | equation | compartment | EC | gene rule | PMID
5-Formyltetrahydrofolate:L-glutamate N-formiminotransferase | L-Glutamate + 5-Formyltetrahydrofolate => N-Formyl-L-glutamate + H+ + Tetrahydrofolate | cytosol | 2.1.2.5 | ttz:FHG85_05330 | -
Formate--Tetrahydrofolate Ligase | ATP + Formate + Tetrahydrofolate <=> ADP + Phosphate + 10-Formyltetrahydrofolate | cytosol | 6.3.4.3 | caer:CSV91_04400 | -
10-Formyltetrahydrofolate:L-methionyl-tRNA N-formyltransferase | L-Methionyl-tRNA + 10-Formyltetrahydrofolate <=> N-Formylmethionyl-tRNA + H+ + Tetrahydrofolate | cytosol | 2.1.2.9 | srb:P148_SR1C001G0826 or caer:CSV91_02775 or exm:U719_10860 or tmr:Tmar_0918 | -
5,6,7,8-Tetrahydrofolate:Nadp+ Oxidoreductase | Folate + 2 NADPH + 2 H+ <=> 2 NADP + Tetrahydrofolate | cytosol | 1.5.1.3 | caer:CSV91_02365 | -
5,6,7,8-tetrahydrofolate:NADP+ oxidoreductase | NADP + Tetrahydrofolate <=> NADPH + H+ + Dihydrofolate | cytosol | 1.5.1.3 | caer:CSV91_02365 | -
Dihydrofolate:NAD+ oxidoreductase | NAD + Dihydrofolate <=> NADH + H+ + Folate | cytosol | 1.5.1.3 | caer:CSV91_02365 | -
5,6,7,8-Tetrahydrofolate:NAD+ oxidoreductase | 2 NAD + Tetrahydrofolate <=> 2 NADH + 2 H+ + Folate | cytosol | 1.5.1.3 | caer:CSV91_02365 | -
Dihydrofolate:NADP+ oxidoreductase | NADP + Dihydrofolate <=> NADPH + H+ + Folate | cytosol | 1.5.1.3 | caer:CSV91_02365 | -
5,6,7,8-Tetrahydrofolate:NAD+ oxidoreductase | NADH + H+ + Dihydrofolate <=> NAD + Tetrahydrofolate | cytosol | 1.5.1.3 | caer:CSV91_02365 | -
N2-Formyl-N1-(5-phospho-D-ribosyl)glycinamide formyltransferase | 2 H+ + Tetrahydrofolate + N-Formyl-GAR <=> H2O + 5-10-Methenyltetrahydrofolate + GAR | cytosol | 2.1.2.2 | caer:CSV91_07855 | -
Methenyltetrahydrofolate Cyclohydrolase | H+ + 10-Formyltetrahydrofolate <=> 5-10-Methenyltetrahydrofolate + H2O | cytosol | 3.5.4.9 | caer:CSV91_04345 | -
Methylenetetrahydrofolate Dehydrogenase (Nadp+) | NADPH + 5-10-Methenyltetrahydrofolate <=> NADP + 5-10-Methylenetetrahydrofolate | cytosol | 1.5.1.5 | caer:CSV91_04345 | -
5-Methyltetrahydrofolate:Nad+ Oxidoreductase | 5-10-Methylenetetrahydrofolate + NADH + H+ <=> NAD + 5-Methyltetrahydrofolate | cytosol | 1.5.1.20 | gpa:GPA_07170 or bbar:RHAL1_02630 or caer:CSV91_09660 | -
5,10-methylenetetrahydrofolate reductase (FADH)-(NADP) | NADPH + H+ + 5-10-Methylenetetrahydrofolate <=> NADP + 5-Methyltetrahydrofolate | cytosol | 1.5.1.20 | gpa:GPA_07170 or bbar:RHAL1_02630 or caer:CSV91_09660 | -
5-Formiminotetrahydrofolate ammonia-lyase (cyclizing) | 5-Formiminotetrahydrofolate + 2 H+ <=> NH3 + 5-10-Methenyltetrahydrofolate | cytosol | 4.3.1.4 | ttz:FHG85_05330 | -
5-Formyltetrahydrofolate Cyclo-Ligase | ATP + 5-Formyltetrahydrofolate => ADP + Phosphate + 5-10-Methenyltetrahydrofolate | cytosol | 6.3.3.2 | caer:CSV91_08865 | -

Genes: caer:CSV91_04400, gpa:GPA_07170, bbar:RHAL1_02630, caer:CSV91_09660, srb:P148_SR1C001G0826, caer:CSV91_02775, exm:U719_10860, tmr:Tmar_0918, caer:CSV91_02365, caer:CSV91_04345, ttz:FHG85_05330, caer:CSV91_08865, caer:CSV91_07855

Subsystem: One carbon pool by folate